One subsystem of output (mishakula-group/BioEMMA_article), a genome-scale metabolic model of an organism or community that the file does not name: 22 reactions and 10 genes.

- NAD + Ethanol <-> H+ + NADH + Acetaldehyde in the cytosol. Ethanol:NAD+ oxidoreductase (EC 1.1.1.1), encoded by GJPNBCKF_01519 or GJPNBCKF_03868.
- NAD + CoA + Acetaldehyde <-> H+ + NADH + Acetyl-CoA in the cytosol. acetaldehyde:NAD+ oxidoreductase (CoA-acetylating) (EC 1.2.1.10), encoded by GJPNBCKF_03370.
- H+ + CO2 + Acetyl-CoA + 2 Reducedferredoxin <-> Pyruvate + CoA + 2 Oxidizedferredoxin in the cytosol. pyruvate ferredoxin oxidoreductase (EC 1.2.7.1), encoded by GJPNBCKF_03987.
- 2 H+ + Pyruvate + CoA + FMN -> CO2 + Acetyl-CoA + FMNH2 in the cytosol. PDH2 (EC 1.2.7.1, 1.2.7.2), no gene assigned.
- CoA + 2-Oxobutyrate + 2 Oxidizedferredoxin -> H+ + CO2 + Propionyl-CoA + 2 Reducedferredoxin in the cytosol. 2-oxobutanoate:ferredoxin 2-oxidoreductase (CoA-propionylating) (EC 1.2.7.1, 1.2.7.2), no gene assigned.
- NAD + Glycerol <-> H+ + NADH + D-Glyceraldehyde in the cytosol. Glycerol:NAD+ oxidoreductase (EC 1.1.1.1), encoded by GJPNBCKF_00207 or GJPNBCKF_01519 or GJPNBCKF_03512 or GJPNBCKF_03868.
- NAD + CoA + Butanal <-> H+ + NADH + Butyryl-CoA in the cytosol. butanal:NAD+ oxidoreductase (CoA-acylating) (EC 1.2.1.57), encoded by GJPNBCKF_01519 or GJPNBCKF_03370.
- NAD + Retinol <-> H+ + NADH + Retinal in the cytosol. Retinol:NAD+ oxidoreductase (EC 1.1.1.1), encoded by GJPNBCKF_01519 or GJPNBCKF_02563 or GJPNBCKF_03868.
- H+ + NADH + Propanal <-> NAD + Optal in the cytosol. Propane-1,3-diol:NAD+ 1-oxidoreductase (EC 1.1.1.1), encoded by GJPNBCKF_00851 or GJPNBCKF_01169 or GJPNBCKF_01519 or GJPNBCKF_03040 or GJPNBCKF_03868.
- NAD + 2-phenylethanol <-> H+ + NADH + alpha-Tolualdehyde in the cytosol. Phenylethylalcohol:NAD+ oxidoreductase (EC 1.1.1.1), encoded by GJPNBCKF_01519 or GJPNBCKF_03868.
- NAD + Tyrosol <-> H+ + NADH + 4-Hydroxyphenylacetaldehyde in the cytosol. 4-Hydroxyphenylethanol:NAD+ oxidoreductase (EC 1.1.1.1), encoded by GJPNBCKF_01519 or GJPNBCKF_03868.
- NAD + 5beta-Cholestane-3alpha,7alpha,26-triol <-> H+ + NADH + 3alpha,7alpha-Dihydroxy-5beta-cholestan-26-al in the cytosol. rxn03282 (EC 1.1.1.1), encoded by GJPNBCKF_01519 or GJPNBCKF_03868.
- NAD + 3,4-Dihydroxyphenylethyleneglycol <-> H+ + NADH + 3,4-Dihydroxymandelaldehyde in the cytosol. 3,4-Dihydroxyphenylethyleneglycol:NAD+ oxidoreductase (EC 1.1.1.1), encoded by GJPNBCKF_01519 or GJPNBCKF_03868.
- NAD + Isoamyl alcohol <-> H+ + NADH + 3-Methylbutanal in the cytosol. 3-Methylbutanol:NAD(P) oxidoreductase (EC 1.1.1.1), encoded by GJPNBCKF_01519 or GJPNBCKF_03868.
- NAD + 1-Naphthalenemethanol <-> H+ + NADH + 1-Naphthaldehyde in the cytosol. 1-hydroxymethylnaphthalene:NAD+ oxidoreductase (EC 1.1.1.1), encoded by GJPNBCKF_01519 or GJPNBCKF_03868.
- NAD + (2-Naphthyl)methanol <-> H+ + NADH + 2-Naphthaldehyde in the cytosol. (2-naphthyl)methanol:NAD+ oxidoreductase (EC 1.1.1.1), encoded by GJPNBCKF_01519 or GJPNBCKF_03868.
- H+ + NADH + Chloral hydrate -> H2O + NAD + Trichloroethanol in the cytosol. Trichloroethanol:NAD+ oxidoreductase (EC 1.1.1.1), encoded by GJPNBCKF_01519 or GJPNBCKF_03868.
- H+ + NADH + Aldophosphamide <-> NAD + Alcophosphamide in the cytosol. alcophosphamide:NAD+ oxidoreductase (EC 1.1.1.1), encoded by GJPNBCKF_01519 or GJPNBCKF_03868.
- NAD + 2-Phenyl-1,3-propanediol monocarbamate <-> H+ + NADH + 3-Carbamoyl-2-phenylpropionaldehyde in the cytosol. 2-phenyl-1,3-propanediol monocarbamate:NAD+ oxidoreductase (EC 1.1.1.1), encoded by GJPNBCKF_01519 or GJPNBCKF_03868.
- NAD + 4-Hydroxy-5-phenyltetrahydro-1,3-oxazin-2-one <-> H+ + NADH + 5-Phenyl-1,3-oxazinane-2,4-dione in the cytosol. 4-hydroxy-5-phenyltetrahydro-1,3-oxazin-2-one:NAD+ oxidoreductase (EC 1.1.1.1), encoded by GJPNBCKF_01519 or GJPNBCKF_03868.
- NAD + trans-3-Chloro-2-propene-1-ol <-> H+ + NADH + 3-Chloroallyl aldehyde in the cytosol. trans-3-Chloro-2-propene-1-ol:NAD+ oxidoreductase (EC 1.1.1.1), encoded by GJPNBCKF_01519 or GJPNBCKF_03868.
- NAD + cis-3-Chloro-2-propene-1-ol <-> H+ + NADH + cis-3-Chloroallyl aldehyde in the cytosol. cis-3-Chloro-2-propene-1-ol:NAD+ oxidoreductase (EC 1.1.1.1), encoded by GJPNBCKF_01519 or GJPNBCKF_03868.

Genes: GJPNBCKF_03370, GJPNBCKF_01519, GJPNBCKF_03868, GJPNBCKF_00207, GJPNBCKF_03512, GJPNBCKF_02563, GJPNBCKF_00851, GJPNBCKF_01169, GJPNBCKF_03040, GJPNBCKF_03987

Subsystem: pyruvate fermentation to ethanol III